Organism: Rattus norvegicus
Category: Metabolic

Description
A triglyceride (TG, triacylglycerol, TAG, or triacylglyceride) is an ester derived from glycerol and three fatty acids. Triglycerides are the main constituents of body fat in humans and other animals, as well as vegetable fat. They are also present in the blood to enable the bidirectional transference of adipose fat and blood glucose from the liver, and are a major component of human skin oils (Wikipedia). De novo biosynthesis of triglycerides is also known as the phosphatidic acid pathway, and it is mainly associated with the liver and adipose tissue. All membrane-localized enzymes are coloured dark green in the image. First, dihydroxyacetone phosphate (or glycerone phosphate) from glycolysis is used by the cytosolic enzyme glycerol-3-phosphate dehydrogenase [NAD(+)] to synthesize sn-glycerol 3-phosphate. Second, the mitochondrial outer membrane enzyme glycerol-3-phosphate acyltransferase esterifies an acyl-group to the sn-1 position of sn-glycerol 3-phosphate to form 1-acyl-sn-glycerol 3-phosphate (lysophosphatidic acid or LPA). The next three steps are localized to the endoplasmic reticulum membrane. The enzyme 1-acyl-sn-glycerol-3-phosphate acyltransferase converts LPA into phosphatidic acid (1,2-diacyl-sn-glycerol 3-phosphate) by esterifying an acyl-group to the sn-2 position of the glycerol backbone. Next, magnesium-dependent phosphatidate phosphatase catalyzes the conversion of phosphatidic acid into diacylglycerol. Last, the enzyme diacylglycerol O-acyltransferase synthesizes triacylglycerol from diacylglycerol and a fatty acyl-CoA.

Proteins
Glycerol-3-phosphate dehydrogenase [NAD(+)] (Gpd1l, D3ZAP9); Glycerol-3-phosphate acyltransferase 2, mitochondrial (Gpat2, D3ZI76); 1-acylglycerol-3-phosphate O-acyltransferase 1; Lipin 2; Diacylglycerol O-acyltransferase 1 (Dgat1, Q9ERM3)

Metabolites
Coenzyme A; DG(14:0/20:0/0:0); Dihydroxyacetone phosphate; Eicosanoyl-CoA; Erucoyl-CoA; Glycerol 3-phosphate; Hydrogen Ion; LPA(14:0/0:0); NAD; NADH; PA(14:0/20:0); Phosphate; TG(14:0/20:0/22:1(13Z)); Tetradecanoyl-CoA; Water

Reactions and transport
1. NADH + Dihydroxyacetone phosphate + Hydrogen Ion => NAD + Glycerol 3-phosphate; catalysed by Glycerol-3-phosphate dehydrogenase [NAD(+)], cytoplasmic (Gpd1l)
2. Tetradecanoyl-CoA + Glycerol 3-phosphate => Coenzyme A + LPA(14:0/0:0); catalysed by Glycerol-3-phosphate acyltransferase 2, mitochondrial (Gpat2)
3. Transport: LPA(14:0/0:0) [Mitochondrial Outer Membrane] => LPA(14:0/0:0) [Endoplasmic Reticulum Membrane]
4. Eicosanoyl-CoA + LPA(14:0/0:0) => Coenzyme A + PA(14:0/20:0); catalysed by 1-acylglycerol-3-phosphate O-acyltransferase 1
5. PA(14:0/20:0) + Water => DG(14:0/20:0/0:0) + Phosphate; catalysed by Lipin 2
6. DG(14:0/20:0/0:0) + Erucoyl-CoA => Coenzyme A + TG(14:0/20:0/22:1(13Z)); catalysed by Diacylglycerol O-acyltransferase (Dgat1)

Linked pathways
Glycolysis via Dihydroxyacetone phosphate

Pathway: De Novo Triacylglycerol Biosynthesis TG(14:0/20:0/22:1(13Z)) (SMP0088206, PW089225)